Path2Models BMID000000141574: Pyruvate metabolism
Organism: Bacillus megaterium (strain DSM 319)
44 reactions and 113 genes.
The model assigns no subsystems; reactions are grouped by the KEGG pathway of their KEGG reaction, so a group may be only a fragment of its pathway. Arrows are two-way because the pipeline did not curate directions.

- CoA + acetoacetyl-CoA(4-) <=> 2 acetyl-CoA(4-) in the intracellular. Acetyl-CoA:acetyl-CoA C-acetyltransferase (EC 2.3.1.16, 2.3.1.9), encoded by BMD_2333 or BMD_2484 or BMD_4393 or BMD_5171. KEGG R00238.
- dihydrolipoylprotein + acetyl-CoA(4-) <=> CoA + [Dihydrolipoyllysine-residue acetyltransferase] S-acetyldihydrolipoyllysine in the intracellular. acetyl-CoA:enzyme N6-(dihydrolipoyl)lysine S-acetyltransferase (EC 2.3.1.12), encoded by BMD_1328 or BMD_1874 or BMD_1326 or BMD_1327 or BMD_1329 or BMD_1872 or BMD_1873 or BMD_1875 or BMD_4426. KEGG R02569.
- H(+) + [Dihydrolipoyllysine-residue acetyltransferase] S-acetyldihydrolipoyllysine + Thiamine diphosphate <=> 2-Hydroxyethyl-ThPP + Enzyme N6-(lipoyl)lysine in the intracellular. R03270 (EC 1.2.4.1), encoded by BMD_1326 or BMD_1327 or BMD_1872 or BMD_1873 or BMD_1328 or BMD_1329 or BMD_1874 or BMD_1875 or BMD_4426. KEGG R03270.
- H(+) + H(+) + pyruvate + Thiamine diphosphate <=> CO(2) + 2-Hydroxyethyl-ThPP in the intracellular. pyruvate:thiamin diphosphate acetaldehydetransferase (decarboxylating) (EC 1.2.4.1, 2.2.1.6, 4.1.1.1), encoded by BMD_1326 or BMD_1327 or BMD_1872 or BMD_1873 or BMD_0790 or BMD_0954 or BMD_1683 or BMD_4685 or BMD_4686 or BMD_1328 or BMD_1329 or BMD_1874 or BMD_1875 or BMD_4426 or MetaCyc_GIVX_1326_MONOMER or MetaCyc_GIVX_1327_MONOMER or MetaCyc_GIVX_1872_MONOMER or MetaCyc_GIVX_1873_MONOMER. KEGG R00014.
- CO(2) + ADP + phosphoenolpyruvate <=> ATP + oxaloacetate in the intracellular. ATP:oxaloacetate carboxy-lyase (transphosphorylating;phosphoenolpyruvate-forming) (EC 4.1.1.49), encoded by BMD_4848 or BMD_0812 or MetaCyc_GIVX_4848_MONOMER. KEGG R00341.
- H(+) + NADH(2-) + oxaloacetate <=> NAD(+) + (S)-malate in the intracellular. (S)-malate:NAD+ oxidoreductase (EC 1.1.1.299, 1.1.1.37, 1.1.1.38), encoded by BMD_3656 or BMD_4754 or MetaCyc_GIVX_3656_MONOMER or MetaCyc_GIVX_4754_MONOMER. KEGG R00342.
- H2O + fumarate(2-) <=> (S)-malate in the intracellular. (S)-malate hydro-lyase (fumarate-forming) (EC 4.2.1.2), encoded by BMD_0387 or BMD_2279 or MetaCyc_GIVX_387_MONOMER or MetaCyc_GIVX_2279_MONOMER. KEGG R01082.
- NAD(+) + (S)-malate <=> NADH(2-) + CO(2) + pyruvate in the intracellular. (S)-malate:NAD+ oxidoreductase (decarboxylating) (EC 1.1.1.38, 1.1.1.39, 1.1.1.40, 4.1.1.3), encoded by BMD_2014 or BMD_2037 or BMD_3115 or BMD_4764 or MetaCyc_GIVX_2014_MONOMER or MetaCyc_GIVX_2037_MONOMER or MetaCyc_GIVX_2620_MONOMER or MetaCyc_GIVX_3115_MONOMER or MetaCyc_GIVX_3745_MONOMER or MetaCyc_GIVX_4764_MONOMER. KEGG R00214.
- H(+) + oxaloacetate + phosphate <=> CO(2) + H2O + phosphoenolpyruvate in the intracellular. phosphate:oxaloacetate carboxy-lyase (adding phosphate;phosphoenolpyruvate-forming) (EC 4.1.1.31), encoded by BMD_0812 or BMD_4848. KEGG R00345.
- H(+) + pyruvate + dioxygen + phosphate <=> CO(2) + hydrogen peroxide + acetyl phosphate(2-) in the intracellular. Pyruvate:oxygen 2-oxidoreductase (phosphorylating) (EC 1.2.3.3), encoded by BMD_1131 or BMD_2697 or MetaCyc_GIVX_1131_MONOMER or MetaCyc_GIVX_2697_MONOMER. KEGG R00207.
- CoA + acetyl phosphate(2-) <=> acetyl-CoA(4-) + phosphate in the intracellular. acetyl-CoA:phosphate acetyltransferase (EC 2.3.1.8), encoded by BMD_3660 or BMD_5188 or MetaCyc_GIVX_5188_MONOMER. KEGG R00230.
- H2O + acetyl-CoA(4-) + 3-methyl-2-oxobutanoate <=> H(+) + CoA + (2S)-2-isopropylmalate(2-) in the intracellular. acetyl-CoA:3-methyl-2-oxobutanoate C-acetyltransferase (thioester-hydrolysing, carboxymethyl-forming) (EC 2.3.3.13, 4.1.3.12), encoded by BMD_4683 or MetaCyc_GIVX_4683_MONOMER. KEGG R01213.
- H(+) + NADH(2-) + acetyl-CoA(4-) <=> CoA + acetaldehyde + NAD(+) in the intracellular. acetaldehyde:NAD+ oxidoreductase (CoA-acetylating) (EC 1.2.1.10), encoded by BMD_3573 or MetaCyc_GIVX_2096_MONOMER or MetaCyc_GIVX_3573_MONOMER or MetaCyc_GIVX_3662_MONOMER. KEGG R00228.
- H2O + acetaldehyde + NAD(+) <=> 2 H(+) + NADH(2-) + acetate in the intracellular. Acetaldehyde:NAD+ oxidoreductase (EC 1.17.1.4, 1.2.1.18, 1.2.1.19, 1.2.1.21, 1.2.1.22, 1.2.1.24, 1.2.1.28, 1.2.1.3, 1.2.1.31, 1.2.1.32, 1.2.1.36, 1.2.1.39, 1.2.1.41, 1.2.1.46, 1.2.1.47, 1.2.1.48, 1.2.1.5, 1.2.1.69, 1.2.1.8, 1.5.1.12), encoded by BMD_1546 or BMD_2096 or BMD_2336 or BMD_3376 or MetaCyc_GIVX_953_MONOMER or MetaCyc_GIVX_979_MONOMER or MetaCyc_GIVX_1844_MONOMER or MetaCyc_GIVX_1994_MONOMER or MetaCyc_GIVX_2096_MONOMER or MetaCyc_GIVX_2336_MONOMER or MetaCyc_GIVX_3376_MONOMER or MetaCyc_GIVX_3575_MONOMER. KEGG R00710.
- acetyl phosphate(2-) + ADP <=> acetate + ATP in the intracellular. ATP:acetate phosphotransferase (EC 2.7.2.1, 2.7.2.15), encoded by BMD_4779 or MetaCyc_GIVX_4779_MONOMER. KEGG R00315.
- H(+) + acetate + ATP <=> diphosphate(3-) + acetyl AMP in the intracellular. ATP:acetate adenylyltransferase (EC 6.2.1.1), encoded by BMD_2437 or BMD_4798. KEGG R00316.
- H(+) + AMP + acetyl-CoA(4-) <=> CoA + acetyl AMP in the intracellular. acetyl adenylate:CoA acetyltransferase (EC 6.2.1.1), encoded by BMD_2437 or BMD_4798. KEGG R00236.
- acetyl phosphate(2-) + phosphate <=> diphosphate(3-) + acetate in the intracellular. diphosphate:acetate phosphotransferase (EC 2.7.2.12), encoded by BMD_4779. KEGG R00320.
- H2O + NADP(+) + acetaldehyde <=> 2 H(+) + acetate + NADPH in the intracellular. Acetaldehyde:NADP+ oxidoreductase (EC 1.2.1.3, 1.2.1.4, 1.2.1.5), encoded by BMD_1546 or BMD_2096 or BMD_2336 or BMD_3376. KEGG R00711.
- H2O + acetyl phosphate(2-) <=> H(+) + acetate + phosphate in the intracellular. Acetyl phosphate phosphohydrolase (EC 3.6.1.7), encoded by BMD_2167. KEGG R00317.
- CoA + acetate + ATP <=> acetyl-CoA(4-) + ADP + phosphate in the intracellular. Acetate:CoA ligase (ADP-forming) (EC 6.2.1.13), encoded by BMD_2437 or BMD_4798. KEGG R00229.
- H2O + acetyl-CoA(4-) + glyoxylate <=> H(+) + CoA + (S)-malate in the intracellular. acetyl-CoA:glyoxylate C-acetyltransferase (thioester-hydrolysing, carboxymethyl-forming) (EC 2.3.3.9, 4.1.3.2), encoded by BMD_2890 or MetaCyc_GIVX_2890_MONOMER. KEGG R00472.
- H(+) + FAD + (S)-malate <=> H(+) + FADH2 + oxaloacetate in the intracellular. (S)-Malate:(acceptor) oxidoreductase (EC 1.1.5.4, 1.1.99.16), encoded by BMD_2731. KEGG R01257.
- pyruvate + ATP + bicarbonate <=> H(+) + oxaloacetate + ADP + phosphate in the intracellular. Pyruvate:carbon-dioxide ligase (ADP-forming) (EC 6.4.1.1), encoded by BMD_1350 or MetaCyc_GIVX_1350_MONOMER. KEGG R00344.
- pyruvate + (S)-malate <=> (S)-lactate + oxaloacetate in the intracellular. (S)-Lactate:oxaloacetate oxidoreductase (EC 1.1.99.7), encoded by BMD_0524. KEGG R01447.
- H(+) + NADH(2-) + pyruvate <=> (S)-lactate + NAD(+) in the intracellular. (S)-Lactate:NAD+ oxidoreductase (EC 1.1.1.27), encoded by BMD_0524 or MetaCyc_GIVX_524_MONOMER. KEGG R00703.
- 2 H(+) + pyruvate + 2 ferrocytochrome c <=> (S)-lactate + 2 ferricytochrome c in the intracellular. (S)-Lactate:ferricytochrome-c 2-oxidoreductase (EC 1.1.2.3), encoded by BMD_0524. KEGG R00196.
- H(+) + NADH(2-) + Enzyme N6-(lipoyl)lysine <=> dihydrolipoylprotein + NAD(+) in the intracellular. enzyme N6-(dihydrolipoyl)lysine:NAD+ oxidoreductase (EC 1.8.1.4), encoded by BMD_1329 or BMD_1875 or BMD_4426 or BMD_2925 or BMD_2926 or BMD_4100 or BMD_4101 or BMD_4423 or BMD_4424 or BMD_4425 or BMD_1326 or BMD_1327 or BMD_1328 or BMD_1872 or BMD_1873 or BMD_1874. KEGG R07618.
- H(+) + NADH(2-) + pyruvate <=> (R)-lactate + NAD(+) in the intracellular. (R)-Lactate:NAD+ oxidoreductase (EC 1.1.1.28), encoded by MetaCyc_GIVX_4351_MONOMER. KEGG R00704.
- H(+) + (R)-lactate + glutathione <=> (R)-S-lactoylglutathionate(1-) + H2O in the intracellular. (R)-S-Lactoylglutathione hydrolase (EC 3.1.2.6), no gene assigned. KEGG R01736.
- methylglyoxal + glutathione <=> (R)-S-lactoylglutathionate(1-) in the intracellular. (R)-S-Lactoylglutathione methylglyoxal-lyase (isomerizing) (EC 4.4.1.5), encoded by BMD_3272 or BMD_3369 or BMD_4920 or MetaCyc_GIVX_1173_MONOMER. KEGG R02530.
- H(+) + oxaloacetate + GTP <=> CO(2) + GDP(2-) + phosphoenolpyruvate in the intracellular. GTP:oxaloacetate carboxy-lyase (adding GTP;phosphoenolpyruvate-forming) (EC 4.1.1.32), encoded by BMD_0812 or BMD_4848. KEGG R00431.
- H(+) + CO(2) + reduced ferredoxin + acetyl-CoA(4-) <=> CoA + oxidized ferredoxin + pyruvate in the intracellular. pyruvate:ferredoxin 2-oxidoreductase (CoA-acetylating) (EC 1.2.7.-, 1.2.7.1), encoded by BMD_1326 or BMD_1327 or BMD_1328 or BMD_1329 or BMD_1872 or BMD_1873 or BMD_1874 or BMD_1875 or BMD_4426 or MetaCyc_GIVX_4101_MONOMER. KEGG R01196.
- pyruvate + ATP <=> H(+) + ADP + phosphoenolpyruvate in the intracellular. ATP:pyruvate 2-O-phosphotransferase (EC 2.7.1.40), encoded by BMD_1526 or BMD_4760 or BMD_4314 or BMD_1830 or BMD_3506 or MetaCyc_GIVX_1526_MONOMER or MetaCyc_GIVX_4760_MONOMER. KEGG R00200.
- H2O + pyruvate + ATP <=> 2 H(+) + AMP + phosphoenolpyruvate + phosphate in the intracellular. ATP:pyruvate,water phosphotransferase (EC 2.7.9.2), encoded by BMD_1830 or BMD_3506 or BMD_1526 or BMD_4760 or MetaCyc_GIVX_1830_MONOMER or MetaCyc_GIVX_3506_MONOMER or MetaCyc_GIVX_3507_MONOMER. KEGG R00199.
- pyruvate + ribonucleoside triphosphate <=> ribonucleoside diphosphate + phosphoenolpyruvate in the intracellular. NTP:pyruvate O2-phosphotransferase (EC 2.7.1.40), encoded by BMD_1526 or BMD_4760 or BMD_1830 or BMD_3506. KEGG R02320.
- H(+) + CO(2) + phosphoenolpyruvate + IDP <=> ITP(3-) + oxaloacetate in the intracellular. ITP:oxaloacetate carboxy-lyase (adding ITP; phosphoenolpyruvate-forming) (EC 4.1.1.32, 4.1.1.49), encoded by BMD_0812 or BMD_4848. KEGG R00726.
- H(+) + oxaloacetate <=> CO(2) + pyruvate in the intracellular. oxaloacetate carboxy-lyase (pyruvate-forming) (EC 1.1.1.38, 1.1.1.40, 4.1.1.-, 4.1.1.3), encoded by BMD_1350. KEGG R00217, R00219.
- CO(2) + pyruvate + NADPH <=> NADP(+) + (S)-malate in the intracellular. (S)-Malate:NADP+ oxidoreductase(oxaloacetate-decarboxylating) (EC 1.1.1.38, 1.1.1.39, 1.1.1.40, 4.1.1.3), encoded by MetaCyc_GIVX_2014_MONOMER. KEGG R00216.
- H(+) + oxaloacetate + NADPH <=> NADP(+) + (S)-malate in the intracellular. (S)-malate:NADP+ oxidoreductase (EC 1.1.1.299, 1.1.1.82), encoded by BMD_3656 or BMD_4754. KEGG R00343.
- CoA + pyruvate <=> acetyl-CoA(4-) + formate in the intracellular. Acetyl-CoA:formate C-acetyltransferase (EC 1.97.1.4, 2.3.1.54), encoded by BMD_1326 or BMD_1327 or BMD_1328 or BMD_1329 or BMD_1872 or BMD_1873 or BMD_1874 or BMD_1875 or BMD_4426. KEGG R00212.
- H(+) + malonyl-CoA(5-) + ADP + phosphate <=> acetyl-CoA(4-) + ATP + bicarbonate in the intracellular. Acetyl-CoA:carbon-dioxide ligase (ADP-forming) (EC 6.4.1.2), encoded by BMD_2463 or BMD_4276 or BMD_4277 or BMD_4447 or BMD_4448 or BMD_4761 or BMD_4762. KEGG R00742.
- H2O + acetyl-CoA(4-) <=> H(+) + CoA + acetate in the intracellular. Acetyl-CoA hydrolase (EC 3.1.2.1), encoded by MetaCyc_GIVX_2706_MONOMER. KEGG R00227.
- succinate(2-) + Ubiquinone <=> Ubiquinol + fumarate(2-) in the intracellular. Succinate:ubiquinone oxidoreductase (EC 1.3.5.1), encoded by BMD_4709 or BMD_4710 or BMD_4711. KEGG R02164.